Phenylalanine metabolism in Porphyromonas gingivalis W83
Subsystem of AGORA2 Porphyromonas gingivalis W83, a genome-scale metabolic model of Porphyromonas gingivalis W83, version 2.01. It holds 11 reactions and 8 genes.
Reactions are grouped by the subsystem they have in other AGORA2 strains.

- D-Erythrose 4-phosphate + H2O + Phosphoenolpyruvate → 2-Dehydro-3-deoxy-D-arabino-heptonate 7-phosphate + phosphate in the cytoplasm. 3-deoxy-D-arabino-heptulosonate 7-phosphate synthetase (EC 4.1.2.15), encoded by 242619.13.peg.872.
- 2-Dehydro-3-deoxy-D-arabino-heptonate 7-phosphate → 3-Dehydroquinate + phosphate in the cytoplasm. 3-dehydroquinate synthase (EC 4.2.3.4), encoded by 242619.13.peg.1237.
- 3-Dehydroquinate → 3-Dehydroshikimate + H2O in the cytoplasm. 3-dehydroquinate dehydratase, irreversible (EC 4.2.1.10), encoded by 242619.13.peg.1708.
- 3-Dehydroshikimate + H+ + NADPH ⇌ NADP+ + Shikimate in the cytoplasm. shikimate dehydrogenase (EC 1.1.1.25), encoded by 242619.13.peg.963.
- ATP + Shikimate → ADP + H+ + Shikimate 5-phosphate in the cytoplasm. shikimate kinase (EC 2.7.1.71), encoded by 242619.8.1476_1.peg.
- Phosphoenolpyruvate + Shikimate 5-phosphate ⇌ 5-O-(1-Carboxyvinyl)-3-phosphoshikimate + phosphate in the cytoplasm. 3-phosphoshikimate 1-carboxyvinyltransferase (EC 2.5.1.19), encoded by 242619.8.1799.peg.
- 5-O-(1-Carboxyvinyl)-3-phosphoshikimate → chorismate + phosphate in the cytoplasm. chorismate synthase (EC 4.2.3.5), encoded by 242619.8.1215_9.peg.
- chorismate → Prephenate in the cytoplasm. chorismate mutase (EC 5.4.99.5), encoded by 242619.8.819.peg.
- ATP + CoA + phenylacetate ⇌ AMP + phenylacetyl-CoA(4-) + Diphosphate in the cytoplasm. phenylacetate-CoA ligase (EC 6.2.1.30), no gene assigned.
- CoA + Oxidized ferredoxin + H+ + keto-phenylpyruvate ⇌ CO2 + Reduced ferredoxin + phenylacetyl-CoA(4-) in the cytoplasm. indolepyruvate ferredoxin oxidoreductase (phenylpyvurate) (EC 1.2.7.8), no gene assigned.
- 2-Oxoglutarate + L-phenylalanine ⇌ L-glutamate + keto-phenylpyruvate in the cytoplasm. Phenylalanine Transaminase (EC 2.6.1.1, 2.6.1.42, 2.6.1.5, 2.6.1.57, 2.6.1.58, 2.6.1.9), no gene assigned.